Pyrimidine catabolism in Staphylococcus pasteuri SP1
Subsystem of AGORA 1.03 Staphylococcus pasteuri SP1, a genome-scale metabolic model of Staphylococcus pasteuri SP1. It holds 16 reactions and 8 genes.

- dCMP + H2O + H+ ⇌ dUMP + Ammonium in the cytosol. DCMP Deaminase (EC 3.5.4.12), encoded by g.208650.CDS.588.
- dUMP + H2O → Deoxyuridine + phosphate in the cytosol. 5-Nucleotidase (dUMP) (EC 3.1.3.5, 3.1.3.89), encoded by g.208650.CDS.1906.
- dCTP + 2 H2O → dUMP + Ammonium + Diphosphate in the cytosol. dCTP aminohydrolase (dUMP-forming), encoded by g.208650.CDS.471.
- 5,6-dihydrouracil + H2O → N-carbamoyl-beta-alaninate + H+ in the cytosol. Dihydropyrimidinase (5, 6-Dihydrouracil) (EC 3.5.2.2), encoded by g.208650.CDS.1757.
- dUTP + H2O → dUMP + H+ + Diphosphate in the cytosol. DUTP Diphosphatase (EC 3.6.1.-, 3.6.1.23, 3.6.1.9), encoded by g.208650.CDS.1015.
- H2O + UMP → phosphate + Uridine in the cytosol. 5-Nucleotidase (UMP) (EC 3.1.3.5), encoded by g.208650.CDS.1906.
- phosphate + Uridine ⇌ alpha-D-Ribose 1-phosphate + uracil in the cytosol. Pyrimidine-Nucleoside Phosphorylase (Uracil) (EC 2.4.2.2, 2.4.2.3), encoded by g.208650.CDS.165.
- cytosine + alpha-D-Ribose 1-phosphate ⇌ Cytidine + phosphate in the cytosol. pyrimidine nucleoside phosphorylase cytosine, encoded by g.208650.CDS.165.
- Cytidine + H2O + H+ → Ammonium + Uridine in the cytosol. Cytidine Deaminase (EC 3.5.4.5), encoded by g.208650.CDS.471 or g.208650.CDS.2328.
- dCMP + H2O → Deoxycytidine + phosphate in the cytosol. 5-Nucleotidase (dCMP) (EC 3.1.3.5, 3.1.3.89), encoded by g.208650.CDS.1906.
- Deoxycytidine + H2O + H+ → Deoxyuridine + Ammonium in the cytosol. Deoxycytidine Deaminase (EC 3.5.4.5), encoded by g.208650.CDS.471 or g.208650.CDS.2328.
- CMP + H2O → Cytidine + phosphate in the cytosol. 5-Nucleotidase (CMP) (EC 3.1.3.5, 3.1.3.91), encoded by g.208650.CDS.1906.
- dTMP + H2O → phosphate + Thymidine in the cytosol. 5-Nucleotidase (dTMP) (EC 3.1.3.35, 3.1.3.5, 3.1.3.89), encoded by g.208650.CDS.1906.
- 5,6-dihydrouracil + NAD+ → H+ + NADH + uracil in the cytosol. 5, 6-Dihydrouracil:NAD+ Oxidoreductase, encoded by g.208650.CDS.1974.
- H+ + NADH + Thymine → 5,6-dihydrothymine + NAD+ in the cytosol. 5, 6-Dihydrothymine:NAD+ Oxidoreductase (EC 1.3.1.1), encoded by g.208650.CDS.1974.
- 5,6-dihydrothymine + H2O → 3-Ureidoisobutyrate + H+ in the cytosol. Dihydropyrimidinase (Dihydrothymine) (EC 3.5.2.2), encoded by g.208650.CDS.1757.